A KEGG organism pathway
Organism: Anaeromyxobacter sp. K (Prokaryotes > Bacteria > Myxococcota > Anaeromyxobacter)
Genes are placed on KEGG's reference pathway by orthology. The organism may not use every step.
Only part of this genome's gene assignments is listed here.

Reactions:
D-Mannose 1-phosphate => GDP-mannose. GTP + D-Mannose 1-phosphate <=> Diphosphate + GDP-mannose (R00885, EC 2.7.7.13). Catalysed by mannose-1-phosphate guanylyltransferase: AnaeK_0166.
GDP-mannose => GDP-4-dehydro-6-deoxy-D-mannose. GDP-mannose <=> GDP-4-dehydro-6-deoxy-D-mannose + H2O (R00888, EC 4.2.1.47). Catalysed by GDPmannose 4,6-dehydratase: AnaeK_4424.
D-Glyceraldehyde 3-phosphate <=> Glycerone phosphate (R01015, EC 5.3.1.1). Catalysed by triosephosphate isomerase (TIM): AnaeK_2335.
D-Mannose => D-Mannose 6-phosphate. Protein N(pi)-phospho-L-histidine + D-Mannose <=> Protein histidine + D-Mannose 6-phosphate (R02630, EC 2.7.1.191). Catalysed by mannose PTS system EIIA component: AnaeK_0155.
D-Allose 6-phosphate <=> D-Allulose 6-phosphate (R09030, EC 5.3.1.6). Catalysed by ribose 5-phosphate isomerase B: AnaeK_2837.

The pathway described above: Fructose and mannose metabolism - Anaeromyxobacter sp. K
KEGG pathway ank00051
Class: Metabolism > Carbohydrate metabolism

Modules complete in this genome:
GDP-Man biosynthesis, Fru-6P => GDP-Man (M01000)
